One subsystem of W289_S348.asm1 (Gibbons-Lab/2023_cdiff_venturelli), a genome-scale metabolic model of an organism or community that the file does not name: 9 reactions and 8 genes.
The model file names no subsystems; reactions are grouped by the subsystem or pathway that their identifiers have in BiGG, VMH, KEGG or MetaCyc, so a group may be only a fragment of its pathway.

1. Formimidoyltransferase cyclodeaminase reversible, EC 4.3.1.4
   5-Formiminotetrahydrofolate + 2 H+ -> 5,10-Methenyltetrahydrofolate + Ammonium  (cytosol)
   Genes: W289_S348_k141_4_97

2. Methenyltetrahydrofolate cyclohydrolase, EC 1.5.1.15, 3.5.4.9
   H2O + 5,10-Methenyltetrahydrofolate <-> 10-Formyltetrahydrofolate + H+  (cytosol)
   Genes: W289_S348_k141_4_97

3. Methylenetetrahydrofolate dehydrogenase (NADP), EC 1.5.1.5
   5,10-Methylenetetrahydrofolate + NADP+ <-> 5,10-Methenyltetrahydrofolate + NADPH  (cytosol)
   Genes: W289_S348_k141_4_98

4. Tetrahydrofolate aminomethyltransferase, EC 2.1.2.10
   H2O + 5,10-Methenyltetrahydrofolate -> 5-Formyltetrahydrofolate + H+  (cytosol)
   Genes: W289_S348_k141_60_122 or W289_S348_k141_60_14

5. 5 formethyltetrahydrofolate cyclo ligase, EC 6.3.3.2
   5-Formyltetrahydrofolate + ATP -> ADP + 5,10-Methenyltetrahydrofolate + Phosphate  (cytosol)
   Genes: W289_S348_k141_33_42

6. Formate-tetrahydrofolate ligase, EC 6.3.4.3
   ATP + Formate + 5,6,7,8-Tetrahydrofolate -> 10-Formyltetrahydrofolate + ADP + Phosphate  (cytosol)
   Genes: W289_S348_k141_4_96

7. Glycolaldehyde dehydrogenase, EC 1.2.1.21
   Glycolaldehyde + H2O + NAD+ -> Glycolate + 2 H+ + NADH  (cytosol)
   Genes: W289_S348_k141_42_134

8. Methylenetetrahydrofolate dehydrogenase  NAD, EC 1.5.1.15
   5,10-Methylenetetrahydrofolate + NAD+ -> 5,10-Methenyltetrahydrofolate + NADH  (cytosol)
   Genes: W289_S348_k141_4_98

9. 5,10-methylenetetrahydrofolate reductase (NADH), EC 1.5.1.20
   2 H+ + 5,10-Methylenetetrahydrofolate + NADH -> 5-Methyltetrahydrofolate + NAD+  (cytosol)
   Genes: W289_S348_k141_4_100

Genes: W289_S348_k141_4_97, W289_S348_k141_33_42, W289_S348_k141_4_96, W289_S348_k141_42_134, W289_S348_k141_4_98, W289_S348_k141_4_100, W289_S348_k141_60_122, W289_S348_k141_60_14

Subsystem: Folate Metabolism